Lahtvee2016 - Automatically generated model for S. cerevisiae - etoh60_3 (BioModels MODEL1511100008): Riboflavin metabolism
Organism: Saccharomyces cerevisiae
3 reactions.

1. Riboflavin kinase (r0528), EC 2.7.1.26
   ATP + riboflavin → ADP + FMN  (cytosol)

2. Acid phosphatase PHO11 (r0530), EC 3.1.3.2
   FMN + H2O → riboflavin + phosphate  (cytosol)

3. FAD synthetase (r0529), EC 2.7.7.2
   ATP + FMN → diphosphate + FAD  (cytosol)